# Cardiolipin Biosynthesis CL(14:0/22:5(7Z,10Z,13Z,16Z,19Z)/18:2(9Z,12Z)/20:4(5Z,8Z,11Z,14Z)) (SMP0661733)

Organism: Rattus norvegicus
Category: Metabolite Pathway / Metabolic

## Summary
Cardiolipin (CL) is an important component of the inner mitochondrial membrane where it constitutes about 20% of the total lipid composition. It is essential for the optimal function of numerous enzymes that are involved in mitochondrial energy metabolism (Wikipedia). Cardiolipin biosynthesis occurs mainly in the mitochondria, but there also exists an alternative synthesis route for CDP-diacylglycerol that takes place in the endoplasmic reticulum. This second route may supplement this pathway. All membrane-localized enzymes are coloured dark green in the image. First, dihydroxyacetone phosphate (or glycerone phosphate) from glycolysis is used by the cytosolic enzyme glycerol-3-phosphate dehydrogenase [NAD(+)] to synthesize sn-glycerol 3-phosphate. Second, the mitochondrial outer membrane enzyme glycerol-3-phosphate acyltransferase esterifies an acyl-group to the sn-1 position of sn-glycerol 3-phosphate to form 1-acyl-sn-glycerol 3-phosphate (lysophosphatidic acid or LPA). Third, the enzyme 1-acyl-sn-glycerol-3-phosphate acyltransferase converts LPA into phosphatidic acid (PA or 1,2-diacyl-sn-glycerol 3-phosphate) by esterifying an acyl-group to the sn-2 position of the glycerol backbone. PA is then transferred to the inner mitochondrial membrane to continue cardiolipin synthesis. Fourth, magnesium-dependent phosphatidate cytidylyltransferase catalyzes the conversion of PA into CDP-diacylglycerol. Fifth, CDP-diacylglycerol--glycerol-3-phosphate 3-phosphatidyltransferase synthesizes phosphatidylglycerophosphate (PGP). Sixth, phosphatidylglycerophosphatase and protein-tyrosine phosphatase dephosphorylates PGP to form phosphatidylglycerol (PG). Last, cardiolipin synthase catalyzes the synthesis of cardiolipin by transferring a phosphatidyl group from a second CDP-diacylglycerol to PG. It requires a divalent metal cation cofactor.

## References
PMID 15057822, PMID 22673903, PMID 15489334, PMID 15632090